# Biosynthesis of secondary metabolites - Mycobacterium tuberculosis CDC1551 (part 3 of 3)
KEGG pathway mtc01110
Organism: Mycobacterium tuberculosis CDC1551 (Prokaryotes > Bacteria > Actinomycetota > Mycobacterium)
Derived from the reference map by orthology, which does not show that the pathway is active here.

Further reactions
- sn-Glycerol 3-phosphate <=> Glycerone phosphate. sn-Glycerol 3-phosphate + FAD <=> Glycerone phosphate + FADH2 (R00848, EC 1.1.5.3). Catalysed by glycerol-3-phosphate dehydrogenase: glpD-1 (MT2309), glpD-2 (MT3401).
- sn-Glycerol 3-phosphate <=> 1-Acyl-sn-glycerol 3-phosphate. sn-Glycerol 3-phosphate + Acyl-CoA <=> 1-Acyl-sn-glycerol 3-phosphate + CoA (R00851, EC 2.3.1.15). Catalysed by glycerol-3-phosphate O-acyltransferase: MT1601, MT2555.
- D-Ribulose 5-phosphate <=> D-Xylulose 5-phosphate (R01529, EC 5.1.3.1). Catalysed by ribulose-phosphate 3-epimerase: rpe (MT1452).
- 2-Polyprenyl-6-methoxy-1,4-benzoquinone <=> 2-Polyprenyl-3-methyl-6-methoxy-1,4-benzoquinone. 2-Polyprenyl-6-methoxy-1,4-benzoquinone + S-Adenosyl-L-methionine <=> 2-Polyprenyl-3-methyl-6-methoxy-1,4-benzoquinone + S-Adenosyl-L-homocysteine (R08774). Catalysed by demethylmenaquinone methyltransferase / 2-methoxy-6-polyprenyl-1,4-benzoquinol methylase: ubiE.
- D-Fructose 6-phosphate <=> D-Fructose 1,6-bisphosphate. ATP + D-Fructose 6-phosphate <=> ADP + D-Fructose 1,6-bisphosphate (R00756, EC 2.7.1.11). Catalysed by 6-phosphofructokinase 2: MT2088; ATP-dependent phosphofructokinase / diphosphate-dependent phosphofructokinase: pfkA (MT3090).
- D-Fructose 1,6-bisphosphate <=> Glycerone phosphate + D-Glyceraldehyde 3-phosphate (R01068, EC 4.1.2.13). Catalysed by fructose-bisphosphate aldolase, class II: fba (MT0379).
- D-Glyceraldehyde 3-phosphate <=> Glycerone phosphate (R01015, EC 5.3.1.1). Catalysed by triosephosphate isomerase (TIM): tpi (MT1482).
- D-Glyceraldehyde 3-phosphate <=> 3-Phospho-D-glyceroyl phosphate. D-Glyceraldehyde 3-phosphate + Orthophosphate + NAD+ <=> 3-Phospho-D-glyceroyl phosphate + NADH + H+ (R01061, EC 1.2.1.12). Catalysed by glyceraldehyde 3-phosphate dehydrogenase (phosphorylating): gap (MT1480).
- D-Glyceraldehyde 3-phosphate + D-Fructose 6-phosphate <=> D-Erythrose 4-phosphate + D-Xylulose 5-phosphate. D-Fructose 6-phosphate + D-Glyceraldehyde 3-phosphate <=> D-Erythrose 4-phosphate + D-Xylulose 5-phosphate (R01067, EC 2.2.1.1). Catalysed by transketolase: tkt (MT1496).
- D-Glyceraldehyde 3-phosphate + Sedoheptulose 7-phosphate <=> D-Xylulose 5-phosphate + D-Ribose 5-phosphate. Sedoheptulose 7-phosphate + D-Glyceraldehyde 3-phosphate <=> D-Ribose 5-phosphate + D-Xylulose 5-phosphate (R01641, EC 2.2.1.1). Catalysed by transketolase: tkt.
- D-Ribose 5-phosphate <=> 5-Phospho-alpha-D-ribose 1-diphosphate. ATP + D-Ribose 5-phosphate <=> AMP + 5-Phospho-alpha-D-ribose 1-diphosphate (R01049, EC 2.7.6.1). Catalysed by ribose-phosphate pyrophosphokinase: prsA (MT1045).
- D-Ribose 5-phosphate <=> D-Ribulose 5-phosphate (R01056, EC 5.3.1.6). Catalysed by ribose 5-phosphate isomerase B: MT2540.
- D-Glyceraldehyde 3-phosphate + Sedoheptulose 7-phosphate <=> D-Erythrose 4-phosphate + D-Fructose 6-phosphate. Sedoheptulose 7-phosphate + D-Glyceraldehyde 3-phosphate <=> D-Erythrose 4-phosphate + D-Fructose 6-phosphate (R08575, EC 2.2.1.2). Catalysed by transaldolase: tal (MT1495).
- D-Fructose 6-phosphate <=> D-Fructose 1,6-bisphosphate. D-Fructose 1,6-bisphosphate + H2O <=> D-Fructose 6-phosphate + Orthophosphate (R00762, EC 3.1.3.11). Catalysed by fructose-1,6-bisphosphatase II: glpX (MT1131).
- D-Fructose 6-phosphate <=> D-Fructose 1,6-bisphosphate. Diphosphate + D-Fructose 6-phosphate <=> Orthophosphate + D-Fructose 1,6-bisphosphate (R00764, EC 2.7.1.90). Catalysed by ATP-dependent phosphofructokinase / diphosphate-dependent phosphofructokinase: pfkA.
- 2-Oxoadipate <=> Glutaryl-CoA. 2-Oxoadipate + CoA + NAD+ <=> Glutaryl-CoA + CO2 + NADH + H+ (R01933, EC 1.2.1.-). Catalysed by dihydrolipoyl dehydrogenase: lpdA-1.
- Glutaryl-CoA <=> Crotonoyl-CoA. Glutaryl-CoA + Electron-transferring flavoprotein <=> Crotonoyl-CoA + Reduced electron-transferring flavoprotein + CO2 (R02488, EC 1.3.8.6). Catalysed by glutaryl-CoA dehydrogenase: MT0410.
- Cephalosporin C <=> (7R)-7-(5-Carboxy-5-oxopentanoyl)aminocephalosporinate. Cephalosporin C + H2O + Oxygen <=> (7R)-7-(5-Carboxy-5-oxopentanoyl)aminocephalosporinate + Ammonia + Hydrogen peroxide (R07400, EC 1.4.3.3). Catalysed by D-amino-acid oxidase: MT1956.
- Indole <=> L-Tryptophan. L-Serine + Indole <=> L-Tryptophan + H2O (R00674, EC 4.2.1.20). Catalysed by tryptophan synthase alpha chain: trpA; tryptophan synthase beta chain: trpB.
- L-Arginine <=> L-Citrulline. L-Arginine + H2O <=> L-Citrulline + Ammonia (R00552, EC 3.5.3.6). Catalysed by arginine deiminase: arcA (MT1030).
- Propanoyl-CoA <=> (S)-Methylmalonyl-CoA. ATP + Propanoyl-CoA + HCO3- <=> ADP + Orthophosphate + (S)-Methylmalonyl-CoA (R01859, EC 6.4.1.3). Catalysed by propionyl-CoA carboxylase alpha subunit: bccA-1 (MT1001); acetyl-CoA/propionyl-CoA/long-chain acyl-CoA carboxylase, biotin carboxylase, biotin carboxyl carrier protein: bccA-3; acetyl-CoA/propionyl-CoA carboxylase carboxyl transferase subunit: pccB-2; propionyl-CoA/long-chain acyl-CoA carboxylase carboxyl transferase subunit: pccB-4 (MT3379.1); acyl-CoA carboxylase epsilon subunit: MT3380.
- Prephenate <=> 3-(4-Hydroxyphenyl)pyruvate. Prephenate + NAD+ <=> 3-(4-Hydroxyphenyl)pyruvate + CO2 + NADH + H+ (R01728, EC 1.3.1.12). Catalysed by prephenate dehydrogenase: tyrA (MT3861).
- Isocitrate <=> Oxalosuccinate. Isocitrate + NADP+ <=> Oxalosuccinate + NADPH + H+ (R01899, EC 1.1.1.42). Catalysed by isocitrate dehydrogenase: icd-1 (MT0072), icd-2 (MT3442).
- Oxalosuccinate <=> 2-Oxoglutarate. Oxalosuccinate <=> 2-Oxoglutarate + CO2 (R00268, EC 1.1.1.42). Catalysed by isocitrate dehydrogenase: icd-1, icd-2.
- (S)-Malate <=> Oxaloacetate. (S)-Malate + Quinone <=> Oxaloacetate + Hydroquinone (R00361, EC 1.1.5.4). Catalysed by malate dehydrogenase (quinone): yojH (MT2918).
- (S)-Malate <=> Fumarate. (S)-Malate <=> Fumarate + H2O (R01082, EC 4.2.1.2). Catalysed by fumarate hydratase, class II: fum (MT1130).
- D-Glucose 1-phosphate <=> alpha-D-Glucose 6-phosphate (R00959, EC 5.4.2.2). Catalysed by phosphoglucomutase: pgmA (MT3153).
- alpha-D-Glucose 6-phosphate <=> beta-D-Glucose 6-phosphate (R02739, EC 5.3.1.9). Catalysed by glucose-6-phosphate isomerase: pgi (MT0972).
- beta-D-Glucose 6-phosphate <=> D-Glucono-1,5-lactone 6-phosphate. beta-D-Glucose 6-phosphate + NADP+ <=> D-Glucono-1,5-lactone 6-phosphate + NADPH + H+ (R02736, EC 1.1.1.363, 1.1.1.49). Catalysed by glucose-6-phosphate 1-dehydrogenase: zwf-1 (MT1153), zwf-2 (MT1494).
- D-Glucono-1,5-lactone 6-phosphate <=> 6-Phospho-D-gluconate. D-Glucono-1,5-lactone 6-phosphate + H2O <=> 6-Phospho-D-gluconate (R02035, EC 3.1.1.31). Catalysed by 6-phosphogluconolactonase: MT1492.
- 6-Phospho-D-gluconate <=> D-Ribulose 5-phosphate. 6-Phospho-D-gluconate + NADP+ <=> D-Ribulose 5-phosphate + CO2 + NADPH + H+ (R01528, EC 1.1.1.44). Catalysed by 6-phosphogluconate dehydrogenase: MT1154, gnd (MT1892).
- 6-Phospho-D-gluconate <=> D-Ribulose 5-phosphate. 6-Phospho-D-gluconate + NAD+ <=> D-Ribulose 5-phosphate + CO2 + NADH + H+ (R10221, EC 1.1.1.343). Catalysed by 6-phosphogluconate dehydrogenase: MT1154, gnd.
- beta-D-Glucose 6-phosphate <=> D-Glucono-1,5-lactone 6-phosphate. beta-D-Glucose 6-phosphate + NAD+ <=> D-Glucono-1,5-lactone 6-phosphate + NADH + H+ (R10907, EC 1.1.1.363). Catalysed by glucose-6-phosphate 1-dehydrogenase: zwf-1, zwf-2.
- alpha-D-Glucose 6-phosphate <=> beta-D-Fructose 6-phosphate (R02740, EC 5.3.1.9). Catalysed by glucose-6-phosphate isomerase: pgi.
- alpha-D-Glucose 6-phosphate <=> D-Fructose 6-phosphate (R13199, EC 5.3.1.9). Catalysed by glucose-6-phosphate isomerase: pgi.
- D-Glucose 1-phosphate <=> D-Glucose 6-phosphate (R08639, EC 5.4.2.2). Catalysed by phosphoglucomutase: pgmA.
- D-Glucose 6-phosphate <=> D-Glucose. ATP + D-Glucose <=> ADP + D-Glucose 6-phosphate (R00299, EC 2.7.1.2). Catalysed by glucokinase: MT0679.
- D-Glucose 6-phosphate <=> D-Fructose 6-phosphate (R00771, EC 5.3.1.9). Catalysed by glucose-6-phosphate isomerase: pgi.
- D-Glucose 6-phosphate <=> 1D-myo-Inositol 3-phosphate (R07324, EC 5.5.1.4). Catalysed by myo-inositol-1-phosphate synthase: MT0052.
- 1D-myo-Inositol 3-phosphate <=> myo-Inositol. 1D-myo-Inositol 3-phosphate + H2O <=> myo-Inositol + Orthophosphate (R01187, EC 3.1.3.25). Catalysed by myo-inositol-1(or 4)-monophosphatase: MT1640, MT2775.
- Starch <=> D-Glucose 1-phosphate. Starch + Orthophosphate <=> Amylose + D-Glucose 1-phosphate (R02111, EC 2.4.1.1). Catalysed by glycogen phosphorylase: MT1370; 4-alpha-glucanotransferase: malQ (MT1831).
- Starch <=> Maltose + Dextrin. Starch <=> Dextrin + Maltose (R02112, EC 3.2.1.1). Catalysed by maltose alpha-D-glucosyltransferase / alpha-amylase: MT0134.
- Maltodextrin <=> Maltose. Maltodextrin + H2O <=> Maltose (R11262, EC 3.2.1.1). Catalysed by maltose alpha-D-glucosyltransferase / alpha-amylase: MT0134.
- alpha,alpha-Trehalose <=> D-Glucose. alpha,alpha-Trehalose + H2O <=> 2 D-Glucose (R00010, EC 3.2.1.28). Catalysed by alpha,alpha-trehalase: MT2062; alpha,alpha-trehalase: MT2474.
- L-Homoserine <=> O-Succinyl-L-homoserine. Succinyl-CoA + L-Homoserine <=> CoA + O-Succinyl-L-homoserine (R01777, EC 2.3.1.46). Catalysed by homoserine O-acetyltransferase/O-succinyltransferase: metA (MT3444).
- O-Succinyl-L-homoserine <=> Succinate + L-Cystathionine. O-Succinyl-L-homoserine + L-Cysteine <=> L-Cystathionine + Succinate (R03260, EC 2.5.1.48). Catalysed by cystathionine gamma-synthase: metB (MT1110).
- Succinate <=> Succinyl-CoA. ATP + Succinate + CoA <=> ADP + Orthophosphate + Succinyl-CoA (R00405, EC 6.2.1.5). Catalysed by succinyl-CoA synthetase alpha subunit: sucD (MT0979); succinyl-CoA synthetase beta subunit: sucC (MT0978).
- Succinate <=> Fumarate. Quinone + Succinate <=> Hydroquinone + Fumarate (R02164, EC 1.3.5.1). Catalysed by succinate dehydrogenase flavoprotein subunit: MT0262, sdhA (MT3419); succinate dehydrogenase iron-sulfur subunit: MT0261, sdhB (MT3420); succinate dehydrogenase cytochrome b subunit: sdhC (MT3417); succinate dehydrogenase membrane anchor subunit: sdhD (MT3418); succinate dehydrogenase flavoprotein subunit: frdA (MT1603); succinate dehydrogenase iron-sulfur subunit: frdB (MT1604); succinate dehydrogenase subunit C: frdC (MT1605); succinate dehydrogenase subunit D: frdD (MT1606).
- L-Threonine <=> 2-Oxobutanoate. L-Threonine <=> 2-Oxobutanoate + Ammonia (R00996, EC 4.3.1.19). Catalysed by threonine dehydratase: ilvA.
- beta-Citronellol <=> (R)-(+)-Citronellal. beta-Citronellol + NAD+ <=> (R)-(+)-Citronellal + NADH + H+ (R10125, EC 1.1.1.-). Catalysed by citronellol/citronellal dehydrogenase: MT3321.
- Penicillin <=> Penicilloic acid. Penicillin + H2O <=> Penicilloic acid (R06363, EC 3.5.2.6). Catalysed by beta-lactamase class A: bla (MT2128).
- Fe-coproporphyrin III <=> Coproporphyrin III. Fe-coproporphyrin III + 2 H+ <=> Coproporphyrin III + Fe2+ (R11329, EC 4.99.1.9). Catalysed by protoporphyrin/coproporphyrin ferrochelatase: hemH.
- Aminofructose 6-phosphate <=> Iminoerythrose 4-phosphate. Aminofructose 6-phosphate + D-Ribose 5-phosphate <=> Iminoerythrose 4-phosphate + Sedoheptulose 7-phosphate (R06590, EC 2.2.1.1). Catalysed by transketolase: tkt.
- AMP <=> ADP. ATP + AMP <=> 2 ADP (R00127, EC 2.7.4.3). Catalysed by adenylate kinase: adk (MT0757).
- IMP <=> 1-(5'-Phosphoribosyl)-5-formamido-4-imidazolecarboxamide. IMP + H2O <=> 1-(5'-Phosphoribosyl)-5-formamido-4-imidazolecarboxamide (R01127, EC 3.5.4.10). Catalysed by phosphoribosylaminoimidazolecarboxamide formyltransferase / IMP cyclohydrolase: purH (MT0984).
- IMP <=> Xanthosine 5'-phosphate. IMP + NAD+ + H2O <=> Xanthosine 5'-phosphate + NADH + H+ (R01130, EC 1.1.1.205). Catalysed by IMP dehydrogenase: MT3518, guaB-2 (MT3519).
- Xanthosine 5'-phosphate <=> Xanthine. Xanthosine 5'-phosphate + Diphosphate <=> Xanthine + 5-Phospho-alpha-D-ribose 1-diphosphate (R02142, EC 2.4.2.8). Catalysed by hypoxanthine phosphoribosyltransferase: hpt (MT3726).
- Xanthosine <=> Xanthine. Xanthosine + H2O <=> Xanthine + D-Ribose (R02143, EC 3.2.2.1). Catalysed by purine nucleosidase: MT3500.
- Xanthosine <=> Xanthine. Xanthosine + Orthophosphate <=> Xanthine + alpha-D-Ribose 1-phosphate (R02297, EC 2.4.2.1). Catalysed by purine-nucleoside phosphorylase: deoD (MT3406).
- L-Asparagine <=> L-Aspartate. L-Asparagine + H2O <=> L-Aspartate + Ammonia (R00485, EC 3.5.1.1). Catalysed by L-asparaginase: ansA (MT1590).
- Sulfate <=> Adenylyl sulfate. ATP + Sulfate <=> Diphosphate + Adenylyl sulfate (R00529, EC 2.7.7.4). Catalysed by bifunctional enzyme CysN/CysC: cysN (MT1324); sulfate adenylyltransferase subunit 2: cysD (MT1323).
- L-Asparagine <=> L-Aspartate. ATP + L-Aspartate + L-Glutamine + H2O <=> AMP + Diphosphate + L-Asparagine + L-Glutamate (R00578, EC 6.3.5.4). Catalysed by asparagine synthase (glutamine-hydrolysing): MT2257.
- Ethanol <=> Acetaldehyde. Ethanol + NADP+ <=> Acetaldehyde + NADPH + H+ (R00746, EC 1.1.1.2). Catalysed by alcohol dehydrogenase (NADP+): adh (MT3130).
- Ethanol <=> Acetaldehyde. Ethanol + NAD+ <=> Acetaldehyde + NADH + H+ (R00754, EC 1.1.1.1). Catalysed by alcohol dehydrogenase: MT1581; S-(hydroxymethyl)glutathione dehydrogenase / alcohol dehydrogenase: MT0786; alcohol dehydrogenase, propanol-preferring: MT1911.
- 5-Phosphoribosylamine <=> 5-Phospho-alpha-D-ribose 1-diphosphate. 5-Phosphoribosylamine + Diphosphate + L-Glutamate <=> L-Glutamine + 5-Phospho-alpha-D-ribose 1-diphosphate + H2O (R01072, EC 2.4.2.14). Catalysed by amidophosphoribosyltransferase: purF (MT0829).
- L-Leucine <=> 4-Methyl-2-oxopentanoate. L-Leucine + 2-Oxoglutarate <=> 4-Methyl-2-oxopentanoate + L-Glutamate (R01090, EC 2.6.1.42). Catalysed by branched-chain amino acid aminotransferase: ilvE.
- Butanoyl-CoA <=> Crotonoyl-CoA. Butanoyl-CoA + FAD <=> FADH2 + Crotonoyl-CoA (R01175, EC 1.3.8.7). Catalysed by acyl-CoA dehydrogenase: MT0139, MT0163, MT0241, MT1003, MT1719, MT3227.
- beta-D-Glucose <=> beta-D-Glucose 6-phosphate. ATP + beta-D-Glucose <=> ADP + beta-D-Glucose 6-phosphate (R01600, EC 2.7.1.2). Catalysed by glucokinase: MT0679.
- beta-D-Glucose <=> beta-D-Glucose 6-phosphate. Polyphosphate + beta-D-Glucose <=> Polyphosphate + beta-D-Glucose 6-phosphate (R02187, EC 2.7.1.63). Catalysed by polyphosphate glucokinase: ppgK (MT2776).
- Apo-[acyl-carrier protein] <=> Acyl-carrier protein. CoA + Apo-[acyl-carrier protein] <=> Adenosine 3',5'-bisphosphate + Acyl-carrier protein (R01625, EC 2.7.8.7). Catalysed by holo-[acyl-carrier protein] synthase: MT2599; enterobactin synthetase component D / holo-[acyl-carrier protein] synthase: MT2863.
- alpha-D-Glucose <=> alpha-D-Glucose 6-phosphate. ATP + alpha-D-Glucose <=> ADP + alpha-D-Glucose 6-phosphate (R01786, EC 2.7.1.2). Catalysed by glucokinase: MT0679.
- (S)-3-Hydroxybutanoyl-CoA <=> Acetoacetyl-CoA. (S)-3-Hydroxybutanoyl-CoA + NAD+ <=> Acetoacetyl-CoA + NADH + H+ (R01975, EC 1.1.1.35). Catalysed by 3-hydroxyacyl-CoA dehydrogenase / enoyl-CoA hydratase / 3-hydroxybutyryl-CoA epimerase: MT0883.
- alpha-D-Glucose <=> alpha-D-Glucose 6-phosphate. Polyphosphate + alpha-D-Glucose <=> Polyphosphate + alpha-D-Glucose 6-phosphate (R02189, EC 2.7.1.63). Catalysed by polyphosphate glucokinase: ppgK.
- N-Acetylornithine <=> N-Acetyl-L-glutamate 5-semialdehyde. N-Acetylornithine + 2-Oxoglutarate <=> N-Acetyl-L-glutamate 5-semialdehyde + L-Glutamate (R02283, EC 2.6.1.11). Catalysed by acetylornithine/N-succinyldiaminopimelate aminotransferase: argD (MT1693).
- Prunasin <=> Mandelonitrile. Prunasin + H2O <=> Mandelonitrile + D-Glucose (R02558, EC 3.2.1.21). Catalysed by beta-glucosidase: MT0195.
- Long-chain acyl-CoA <=> Long-chain alcohol. Long-chain acyl-CoA + 2 NADPH + 2 H+ <=> Long-chain alcohol + 2 NADP+ + CoA (R10104, EC 1.2.1.84). Catalysed by alcohol-forming fatty acyl-CoA reductase: MT3498.
- Long-chain alcohol <=> Wax ester. Long-chain acyl-CoA + Long-chain alcohol <=> CoA + Wax ester (R13459, EC 2.3.1.75). Catalysed by wax synthase / diacylglycerol O-acyltransferase: MT0231, MT0919, MT1468, MT1809, MT2343, MT2557, MT3172, MT3173, MT3216, MT3331, MT3481, MT3584, MT3839, MT3848.
- Prunasin <=> Amygdalin. Prunasin + D-Glucose <=> Amygdalin + H2O (R02985, EC 3.2.1.21). Catalysed by beta-glucosidase: MT0195.
- (S)-3-Hydroxybutanoyl-CoA <=> Crotonoyl-CoA. (S)-3-Hydroxybutanoyl-CoA <=> Crotonoyl-CoA + H2O (R03026, EC 4.2.1.17). Catalysed by enoyl-CoA hydratase: MT1100, MT1518, MT2560, MT3124; 3-hydroxyacyl-CoA dehydrogenase / enoyl-CoA hydratase / 3-hydroxybutyryl-CoA epimerase: MT0883.
- (S)-2-Methylbutanoyl-CoA <=> 2-Methylbut-2-enoyl-CoA. (S)-2-Methylbutanoyl-CoA + Acceptor <=> 2-Methylbut-2-enoyl-CoA + Reduced acceptor (R03172, EC 1.3.8.5, 1.3.8.7). Catalysed by acyl-CoA dehydrogenase: MT0139, MT0163, MT0241, MT1003, MT1719, MT3227; short-chain 2-methylacyl-CoA dehydrogenase: MT2575.
- Links (S)-2-Methylbutanoyl-CoA and CoA. (S)-2-Methylbutanoyl-CoA + Enzyme N6-(dihydrolipoyl)lysine <=> CoA + [Dihydrolipoyllysine-residue (2-methylpropanoyl)transferase] S-(2-methylbutanoyl)dihydrolipoyllysine (R03174, EC 2.3.1.168). Catalysed by 2-oxoisovalerate dehydrogenase E2 component (dihydrolipoyl transacylase): MT2570.
- 5-Phosphoribosylamine <=> 5'-Phosphoribosylglycinamide. ATP + 5-Phosphoribosylamine + Glycine <=> ADP + Orthophosphate + 5'-Phosphoribosylglycinamide (R04144, EC 6.3.4.13). Catalysed by phosphoribosylamine---glycine ligase: purD (MT0796).
- 5'-Phosphoribosylglycinamide <=> 5'-Phosphoribosyl-N-formylglycinamide. 10-Formyltetrahydrofolate + 5'-Phosphoribosylglycinamide <=> Tetrahydrofolate + 5'-Phosphoribosyl-N-formylglycinamide (R04325, EC 2.1.2.2). Catalysed by phosphoribosylglycinamide formyltransferase 1: purN (MT0983).
- 5'-Phosphoribosyl-N-formylglycinamide <=> 2-(Formamido)-N1-(5'-phosphoribosyl)acetamidine. ATP + 5'-Phosphoribosyl-N-formylglycinamide + L-Glutamine + H2O <=> ADP + Orthophosphate + 2-(Formamido)-N1-(5'-phosphoribosyl)acetamidine + L-Glutamate (R04463, EC 6.3.5.3). Catalysed by phosphoribosylformylglycinamidine synthase subunit PurS: MT0812; phosphoribosylformylglycinamidine synthase subunit PurQ / glutaminase: purQ; phosphoribosylformylglycinamidine synthase subunit PurL: purL (MT0823).
- 2-(Formamido)-N1-(5'-phosphoribosyl)acetamidine <=> Aminoimidazole ribotide. ATP + 2-(Formamido)-N1-(5'-phosphoribosyl)acetamidine <=> ADP + Orthophosphate + Aminoimidazole ribotide (R04208, EC 6.3.3.1). Catalysed by phosphoribosylformylglycinamidine cyclo-ligase: purM (MT0830).
- Aminoimidazole ribotide <=> 5-Carboxyamino-1-(5-phospho-D-ribosyl)imidazole. ATP + Aminoimidazole ribotide + HCO3- <=> ADP + Orthophosphate + 5-Carboxyamino-1-(5-phospho-D-ribosyl)imidazole (R07404, EC 6.3.4.18). Catalysed by 5-(carboxyamino)imidazole ribonucleotide synthase: purK (MT3376).
- 5-Carboxyamino-1-(5-phospho-D-ribosyl)imidazole <=> 1-(5-Phospho-D-ribosyl)-5-amino-4-imidazolecarboxylate (R07405, EC 5.4.99.18). Catalysed by 5-(carboxyamino)imidazole ribonucleotide mutase: purE (MT3375).
- 1-(5-Phospho-D-ribosyl)-5-amino-4-imidazolecarboxylate <=> 1-(5'-Phosphoribosyl)-5-amino-4-(N-succinocarboxamide)-imidazole. ATP + 1-(5-Phospho-D-ribosyl)-5-amino-4-imidazolecarboxylate + L-Aspartate <=> ADP + Orthophosphate + 1-(5'-Phosphoribosyl)-5-amino-4-(N-succinocarboxamide)-imidazole (R04591, EC 6.3.2.6). Catalysed by phosphoribosylaminoimidazole-succinocarboxamide synthase: purC (MT0804).
- 1-(5'-Phosphoribosyl)-5-amino-4-(N-succinocarboxamide)-imidazole <=> 1-(5'-Phosphoribosyl)-5-amino-4-imidazolecarboxamide. 1-(5'-Phosphoribosyl)-5-amino-4-(N-succinocarboxamide)-imidazole <=> Fumarate + 1-(5'-Phosphoribosyl)-5-amino-4-imidazolecarboxamide (R04559, EC 4.3.2.2). Catalysed by adenylosuccinate lyase: purB (MT0801).
- 1-(5'-Phosphoribosyl)-5-amino-4-imidazolecarboxamide <=> 1-(5'-Phosphoribosyl)-5-formamido-4-imidazolecarboxamide. 10-Formyltetrahydrofolate + 1-(5'-Phosphoribosyl)-5-amino-4-imidazolecarboxamide <=> Tetrahydrofolate + 1-(5'-Phosphoribosyl)-5-formamido-4-imidazolecarboxamide (R04560, EC 2.1.2.3). Catalysed by phosphoribosylaminoimidazolecarboxamide formyltransferase / IMP cyclohydrolase: purH.
- 5'-Phosphoribosylglycinamide <=> 5'-Phosphoribosyl-N-formylglycinamide. Formate + ATP + 5'-Phosphoribosylglycinamide <=> ADP + Orthophosphate + 5'-Phosphoribosyl-N-formylglycinamide (R06974, EC 6.3.1.21). Catalysed by phosphoribosylglycinamide formyltransferase 2: purT (MT0401).
- (2S,3S)-3-Hydroxy-2-methylbutanoyl-CoA <=> 2-Methylacetoacetyl-CoA. (2S,3S)-3-Hydroxy-2-methylbutanoyl-CoA + NAD+ <=> 2-Methylacetoacetyl-CoA + NADH + H+ (R04203, EC 1.1.1.35). Catalysed by 3-hydroxyacyl-CoA dehydrogenase / enoyl-CoA hydratase / 3-hydroxybutyryl-CoA epimerase: MT0883.
- (2S,3S)-3-Hydroxy-2-methylbutanoyl-CoA <=> 2-Methylbut-2-enoyl-CoA. (2S,3S)-3-Hydroxy-2-methylbutanoyl-CoA <=> 2-Methylbut-2-enoyl-CoA + H2O (R04204, EC 4.2.1.17). Catalysed by enoyl-CoA hydratase: MT1100, MT1518, MT2560, MT3124; 3-hydroxyacyl-CoA dehydrogenase / enoyl-CoA hydratase / 3-hydroxybutyryl-CoA epimerase: MT0883.
- 2-Octaprenyl-6-methoxy-1,4-benzoquinone <=> 2-Octaprenyl-3-methyl-6-methoxy-1,4-benzoquinone. 2-Octaprenyl-6-methoxy-1,4-benzoquinone + S-Adenosyl-L-methionine <=> 2-Octaprenyl-3-methyl-6-methoxy-1,4-benzoquinone + S-Adenosyl-L-homocysteine (R04990). Catalysed by demethylmenaquinone methyltransferase / 2-methoxy-6-polyprenyl-1,4-benzoquinol methylase: ubiE.
- 1,7-Dimethylxanthine <=> 5-Acetylamino-6-formylamino-3-methyluracil (R07940, EC 2.3.1.5). Catalysed by arylamine N-acetyltransferase: nhoA (MT3671).
- dTDP-6-deoxy-beta-L-talose <=> dTDP-L-rhamnose (R10279, EC 5.1.3.25). Catalysed by dTDP-L-rhamnose 4-epimerase: MT0560.
- Very-long-chain acyl-CoA <=> Very-long-chain alpha-carboxyacyl-CoA. ATP + Very-long-chain acyl-CoA + HCO3- <=> ADP + Orthophosphate + Very-long-chain alpha-carboxyacyl-CoA (R13256, EC 6.4.1.-). Catalysed by acetyl-CoA/propionyl-CoA/long-chain acyl-CoA carboxylase, biotin carboxylase, biotin carboxyl carrier protein: bccA-3; long-chain acyl-CoA carboxylase carboxyl transferase subunit: pccB-5 (MT3906); propionyl-CoA/long-chain acyl-CoA carboxylase carboxyl transferase subunit: pccB-4; acyl-CoA carboxylase epsilon subunit: MT3380.
- Bilirubin <=> Biliverdin. Bilirubin + Oxidised coenzyme F420-(gamma-Glu)n <=> Biliverdin + Reduced coenzyme F420-(gamma-Glu)n (R12481, EC 1.3.98.-). Catalysed by F420H(2)-dependent biliverdin reductase: MT2134.
- Links Long-chain (3R)-3-hydroxyacyl-[acyl-carrier protein] and Long-chain trans-2-enoyl-[acyl-carrier protein]. Long-chain (3R)-3-hydroxyacyl-[acyl-carrier protein] <=> Long-chain trans-2-enoyl-[acyl-carrier protein] + H2O (R13260, EC 4.2.1.-). Catalysed by meromycolic acid (3R)-3-hydroxyacyl-[acyl-carrier protein] dehydratase HadA: MT0664; meromycolic acid (3R)-3-hydroxyacyl-[acyl-carrier protein] dehydratase HadB: MT0665.
- Links Very-long-chain (3R)-3-hydroxyacyl-[acyl-carrier protein] and Very-long-chain 3-oxoacyl-[acyl-carrier protein]. Very-long-chain (3R)-3-hydroxyacyl-[acyl-carrier protein] + NADP+ <=> Very-long-chain 3-oxoacyl-[acyl-carrier protein] + NADPH + H+ (R13263, EC 1.1.1.-). Catalysed by meromycolic acid 3-oxoacyl-[acyl-carrier protein] reductase: fabG-2.
- Links Very-long-chain (3R)-3-hydroxyacyl-[acyl-carrier protein] and Very-long-chain trans-2-enoyl-[acyl-carrier protein]. Very-long-chain (3R)-3-hydroxyacyl-[acyl-carrier protein] <=> Very-long-chain trans-2-enoyl-[acyl-carrier protein] + H2O (R13264, EC 4.2.1.-). Catalysed by meromycolic acid (3R)-3-hydroxyacyl-[acyl-carrier protein] dehydratase HadA: MT0664; meromycolic acid (3R)-3-hydroxyacyl-[acyl-carrier protein] dehydratase HadB: MT0665.
- Links Very-long-chain acyl-[acyl-carrier protein] and Very-long-chain trans-2-enoyl-[acyl-carrier protein]. Very-long-chain acyl-[acyl-carrier protein] + NAD+ <=> Very-long-chain trans-2-enoyl-[acyl-carrier protein] + NADH + H+ (R13265, EC 1.3.1.118). Catalysed by meromycolic acid enoyl-[acyl-carrier protein] reductase: inhA.
- Meromycolic acid <=> Meromycoloyl-[acp Pks13]. ATP + Meromycolic acid + Acyl-carrier protein <=> AMP + Diphosphate + Meromycoloyl-[acp Pks13] (R13274, EC 6.2.1.-). Catalysed by fatty acyl-AMP ligase FadD32: MT3908.
- Trehalose mycolic-beta-ketoester <=> Trehalose monomycolate. Trehalose monomycolate + NADP+ <=> Trehalose mycolic-beta-ketoester + NADPH + H+ (R13276). Catalysed by mycolic acid reductase: MT2584.
- Trehalose monomycolate <=> Trehalose dimycolate + alpha,alpha-Trehalose. 2 Trehalose monomycolate <=> alpha,alpha-Trehalose + Trehalose dimycolate (R13277, EC 2.3.1.122). Catalysed by diacylglycerol O-acyltransferase / trehalose O-mycolyltransferase / mycolyltransferase Ag85: fbpC, fbpB, fbpA.
- Trehalose dimycolate <=> Mycolic acid. Trehalose dimycolate + H2O <=> Mycolic acid + Trehalose monomycolate (R13279). Catalysed by trehalose dimycolate hydrolase: MT3557.
- UDP-glucose <=> D-Glucose 1-phosphate. UTP + D-Glucose 1-phosphate <=> Diphosphate + UDP-glucose (R00289, EC 2.7.7.9). Catalysed by UTP--glucose-1-phosphate uridylyltransferase: galU (MT1022).
- UDP-glucose <=> Amylose. UDP-glucose + Amylose <=> UDP + Amylose (R00292, EC 2.4.1.11). Catalysed by glycogen synthase: MT3116.
- Sucrose <=> D-Fructose. Sucrose + H2O <=> D-Fructose + D-Glucose (R00801, EC 3.2.1.20). Catalysed by alpha-glucosidase: MT2547.
- UDP-glucose <=> alpha,alpha'-Trehalose 6-phosphate. UDP-glucose + alpha-D-Glucose 6-phosphate <=> UDP + alpha,alpha'-Trehalose 6-phosphate (R02737, EC 2.4.1.15). Catalysed by trehalose 6-phosphate synthase: otsA (MT3594).
- alpha,alpha'-Trehalose 6-phosphate <=> alpha,alpha-Trehalose. alpha,alpha'-Trehalose 6-phosphate + H2O <=> alpha,alpha-Trehalose + Orthophosphate (R02778, EC 3.1.3.12). Catalysed by trehalose 6-phosphate phosphatase: MT3482.
- (S)-3-Methyl-2-oxopentanoic acid + Enzyme N6-(lipoyl)lysine <=> [Dihydrolipoyllysine-residue (2-methylpropanoyl)transferase] S-(2-methylbutanoyl)dihydrolipoyllysine + CO2 (R04225, EC 1.2.4.4). Catalysed by 2-oxoisovalerate dehydrogenase E1 component subunit alpha: MT2572; 2-oxoisovalerate dehydrogenase E1 component subunit beta: MT2571.
- Prephytoene diphosphate <=> all-trans-Phytoene + Diphosphate (R07270, EC 2.5.1.32). Catalysed by 15-cis-phytoene synthase: crtB.
- Enzyme N6-(dihydrolipoyl)lysine + NAD+ <=> Enzyme N6-(lipoyl)lysine + NADH + H+ (R07618, EC 1.8.1.4). Catalysed by dihydrolipoyl dehydrogenase: lpdA-1.
- Long-chain acyl-[acyl-carrier protein] + NAD+ <=> Long-chain trans-2-enoyl-[acyl-carrier protein] + NADH + H+ (R13261, EC 1.3.1.118). Catalysed by meromycolic acid enoyl-[acyl-carrier protein] reductase: inhA.

Other genes on the map
- MT1159: pyruvate,phosphate dikinase, putative [K01006; EC 2.7.9.1]
- fabH (MT0557): 3-oxoacyl-(acyl-carrier-protein) synthase III [K11608; EC 2.3.1.301]
- MT3907: polyketide synthase [K12437]

Modules complete in this genome
- Valine/isoleucine biosynthesis, pyruvate => valine / 2-oxobutanoate => isoleucine (M00019)
- Cysteine biosynthesis, serine => cysteine (M00021)
- C10-C20 isoprenoid biosynthesis, bacteria (M00364)
- C10-C20 isoprenoid biosynthesis, archaea (M00365)
- Histidine biosynthesis, PRPP => histidine (M00026)
- Glyoxylate cycle (M00012)
- Pantothenate biosynthesis, valine/L-aspartate => pantothenate (M00119)
- Threonine biosynthesis, aspartate => homoserine => threonine (M00018)
- C5 isoprenoid biosynthesis, non-mevalonate pathway (M00096)
- Leucine biosynthesis, 2-oxoisovalerate => 2-oxoisocaproate (M00432)
- Siroheme biosynthesis, glutamyl-tRNA => siroheme (M00846)
- dTDP-L-Rha biosynthesis, Glc-1P => dTDP-L-Rha (M00793)
- Ergothioneine biosynthesis, bacteria, histidine => ergothioneine (M01062)
- Ornithine-ammonia cycle (M00978)
